Pathway: ABC transporters - Yersinia pestis 91001 (biovar Microtus)
KEGG pathway ypm02010
Organism: Yersinia pestis 91001 (biovar Microtus) (Prokaryotes > Bacteria > Enterobacteria > Yersinia)
Projected from a reference pathway through KEGG orthologs, so not all of it need apply to this organism.
Class: Environmental Information Processing > Membrane transport

Interactions and regulation (reference wiring, genes placed by orthology)
- Sulfate/Thiosulfate is linked to the complex of cysA + cysW + cysT + cysP (relation type not given).
- Orthophosphate is linked to the complex of pstB1/pstB2 + pstA1/pstA2 + pstC1/pstC2 + pstS1/pstS2 (relation type not given).
- L-Lysine/L-Arginine/L-Ornithine is linked to the complex of hisQ + hisM + hisP (relation type not given).
- L-Glutamine is linked to the complex of glnQ3 + glnP + glnH2 (relation type not given).
- Orthophosphoric monoester is linked to the complex of phnC + YP_0951 [phnE]/YP_0952 [phnE] + phnD (relation type not given).
- L-Histidine is linked to the complex of hisP + hisQ + hisM + hisJ (relation type not given).
- Taurine is linked to the complex of tauB1 + tauC1 + tauA1 (relation type not given).
- Alkanesulfonate is linked to the complex of ssuB + ssuC (relation type not given).
- L-Arginine is linked to the complex of artP + artQ + artM3 + artI3 + artJ (relation type not given).
- L-Glutamate/L-Aspartate is linked to the complex of gltL + gltJ1 + gltK + glnH1 (relation type not given).
- Thiamine is linked to the complex of thiQ + thiP + tbpA3 (relation type not given).
- Fe3+ is linked to the complex of yfuC/YP_2670 [afuC] + sfuB + sfuA/tbpA2 (relation type not given).
- Molybdate is linked to the complex of modF + modC + modB + modA1/modA2 (relation type not given).
- L-Cystine is linked to the complex of glnQ2 + artM4 + fliY (relation type not given).
- Lipoprotein is linked to the complex of phnL5 + YP_1755 [lolC_E_F]/YP_1757 [lolC_E_F] (relation type not given).
- Putrescine is linked to the complex of potI + potG + potF + potH (relation type not given).
- Lipopolysaccharide is linked to the complex of YP_3836 [lptB] + YP_0645 [lptG] + YP_0644 [lptF] (relation type not given).
- Heme is linked to the complex of ccmA3 + ccmB + ccmC2 (relation type not given).
- Maltose/Maltodextrin is linked to the complex of malK2 group (malK2, mtlK, malK1, YP_3554 [malK], YP_1496 [malK], YP_2927 [msmX]) + malG6 + malF6 + malE1 (relation type not given).
- Betaine/Choline/L-Proline is linked to the complex of proV2 + proW3 + proX (relation type not given).
- Betaine/Choline/L-Proline is linked to the complex of proV1 + proW2/proW1 (relation type not given).
- Galactose oligosaccharide/Cyclomaltodextrin/Maltodextrin is linked to the complex of malK2 group + malG7 + malF7 + malE2 (relation type not given).
- L-Valine/L-Leucine/L-Isoleucine is linked to the complex of livF3 + livG2 + livM3 + livH + livK2 (relation type not given).
- Melibiose/Raffinose/Isomaltotriose is linked to YP_2927 [msmX] (relation type not given).
- Mannitol/D-Sorbitol is linked to malK2 group (relation type not given).
- D-Methionine is linked to the complex of abc2/abc1 + YP_1273 [metI]/YP_2777 [metI] + nlpA2/nlpA1 (relation type not given).
- Urea is linked to the complex of livF1/livF2 + livG1 + livM1 + livM2 + livK1 (relation type not given).
- Sucrose/Maltose/alpha,alpha-Trehalose is linked to YP_2927 [msmX] (relation type not given).
- Pectate/D-Galacturonate is linked to the complex of togA + malG3 + togM + togB (relation type not given).
- Oligopeptide is linked to the complex of oppF2 + oppD + oppC + oppB + oppA3/mppA (relation type not given).
- Dipeptide/Heme/5-Aminolevulinate is linked to the complex of dppF + dppD3 + dppC4 + dppB4 + dppA (relation type not given).
- alpha,alpha-Trehalose/Maltose is linked to mtlK group (malK2, mtlK, malK1, YP_3554 [malK], YP_1496 [malK]) (relation type not given).
- Cellobiose is linked to YP_2927 [msmX] (relation type not given).
- alpha-1,5-L-Arabinobiose/alpha-1,5-L-Arabinotriose/alpha-1,5-L-Arabinotetraose is linked to YP_2927 [msmX] (relation type not given).
- Chitobiose is linked to YP_2927 [msmX] (relation type not given).
- Phospholipid is linked to the complex of YP_3830 [mlaF] + YP_3829 [mlaE] + YP_3827 [mlaC] + YP_3828 [mlaD] + YP_3826 [mlaB] (relation type not given).
- Vitamin B12 is linked to the complex of btuD + btuC2 + fecB1 (relation type not given).
- Coelichelin/Fe-enterobactin is linked to the complex of fepB/ysuA + ysuB + ysuD + ysuC (relation type not given).
- Fe(III)hydroxamate is linked to the complex of fhuD + fhuB + fhuC (relation type not given).
- D-Glucose/D-Mannose is linked to YP_2927 [msmX] (relation type not given).
- Zinc cation is linked to the complex of znuC + znuB + znuA (relation type not given).
- Fe2+/Manganese is linked to the complex of yfeB + yfeD + yfeC + yfeA (relation type not given).
- L-Arabinose is linked to the complex of araG + araH9 + araF (relation type not given).
- Methyl beta-D-galactoside is linked to the complex of mglA4 + mglC + mglB (relation type not given).
- D-Xylose is linked to the complex of mglA7 + araH12 + xylF (relation type not given).
- AI-2/D-Ribose/D-Xylose is linked to the complex of rbsA2/rbsA3/mglA8 + rbsC1/rbsC2/araH13 + rbsB7/rbsB9/rbsB10 (relation type not given).
- D-Galactofuranose is linked to the complex of rbsB8 + mglA6 + araH11/araH10 (relation type not given).
- Erythritol is linked to the complex of mglA2 + araH3 + rbsB2 (relation type not given).
- Xylitol is linked to the complex of rbsA4 + rbsC3 + rbsB11 (relation type not given).
- AI-2 is linked to the complex of mglA9 + araH15 + araH14 + rbsB12 (relation type not given).
- sn-Glycerol 3-phosphate is linked to the complex of ugpC + ugpE + ugpA + ugpB5 (relation type not given).
- myo-Inositol is linked to the complex of rbsA1 + araH4 + rbsB3 (relation type not given).

Genes
- cysP (YP_2639): thiosulfate-binding protein [K02048]
- sbp (YP_0081): exported sulfate-binding protein [K23163]
- cysT (YP_2638): sulfate transport system permease protein CysT [K02046]
- cysW (YP_2637): sulfate transport system permease protein CysW [K02047]
- cysA (YP_2636): sulfate transport ATP-binding protein [K02045; EC 7.3.2.3]
- tauA1 (YP_0181): putative taurine-binding periplasmic protein precursor [K15551]
- tauC1 (YP_0183): putative taurine transport system permease protein [K15552]
- tauB1 (YP_0182): putative taurine transport ATP-binding protein [K10831; EC 7.6.2.7]
- ssuC (YP_3921): putative aliphatic sulfonates transport permease protein [K15554]
- ssuB (YP_3920): putative aliphatic sulfonates transport ATP-binding protein [K15555; EC 7.6.2.14]
- modA1 (YP_0082): ABC-type molybdate transport system, periplasmic component [K02020]
- modA2 (YP_1015): molybdate-binding periplasmic protein precursor [K02020]
- modB (YP_1014): molybdenum transport system permease protein ModB [K02018]
- modC (YP_1013): molybdenum transport ATP-binding protein ModC [K02017; EC 7.3.2.5]
- modF (YP_1018): putative molybdenum transport ATP-binding protein modF [K05776]
- sfuA (YP_2584): iron(III)-binding periplasmic protein [K02012]
- tbpA2 (YP_2672): putative solute-binding periplasmic protein of ABC transporter [K02012]
- sfuB (YP_2585): iron(III)-transport system permease [K02011]
- yfuC (YP_2586): iron(III)-transport ATP-binding protein [K02010; EC 7.2.2.7]
- YP_2670: putative ABC-transporter, ATP-binding protein [K02010; EC 7.2.2.7]
- tbpA3 (YP_3657): thiamine-binding periplasmic protein [K02064]
- thiP (YP_3658): putative transport [K02063]
- thiQ (YP_3659): thiamine transport ATP-binding protein [K02062; EC 7.6.2.15]
- potF (YP_1262): putrescine-binding periplasmic protein precursor [K11073]
- potI (YP_1259): putrescine transport system permease protein [K11074]
- potH (YP_1260): putrescine transport system permease protein [K11075]
- potG (YP_1261): putrescine transport ATP-binding protein [K11076; EC 7.6.2.16]
- proX (YP_2447): glycine betaine-binding periplasmic protein [K02002]
- proW3 (YP_2448): glycine betaine/L-proline transport system permease [K02001]
- proV2 (YP_2449): glycine betaine/L-proline transport ATP-binding protein [K02000; EC 7.6.2.9]
- proW2 (YP_0940): putative ABC transport integral membrane subunit [K05846]
- proW1 (YP_0938): putative ABC transport integral membrane subunit [K05846]
- proV1 (YP_0939): putative ABC transport ATP-binding subunit [K05847; EC 7.6.2.9]
- malE1 (YP_3076): maltose-binding periplasmic protein precursor [K10108]
- malF6 (YP_3077): inner membrane permease of maltose ABC transporter [K10109]
- malG6 (YP_3078): maltose transport system permease protein MalG [K10110]
- malK2 (YP_3074): maltose/maltodextrin transport ATP-binding protein [K10111; EC 7.5.2.-]
- mtlK (YP_2299): putative mannitol transport ATP-binding protein [K10111; EC 7.5.2.-]
- YP_3554: putative transport ATP-binding protein [K10111; EC 7.5.2.-]
- YP_1496: ABC-type sugar transport systems, ATPase components [K10111; EC 7.5.2.-]
- malK1 (YP_1497): putative binding-protein-dependent transport system, ATP-binding component [K10111; EC 7.5.2.-]
- YP_2927: putative transporter ATP-binding protein [K10112; EC 7.5.2.-]
- malE2 (YP_3553): putative sugar-binding protein [K15770]
- malF7 (YP_3552): putative maltodextrin transport permease [K15771]
- malG7 (YP_3551): putative maltodextrin permease protein [K15772]
- togB (YP_1744): putative sugar-binding protein [K10192]
- togM (YP_1747): putative ABC sugar transporter (permease) [K10193]
- malG3 (YP_1746): putative sugar ABC transporter (permease) [K10194]
- togA (YP_1745): putative sugar ABC transporter [K10195]
- YP_3827: putative exported protein [K07323]
- YP_3828: putative membrane protein [K02067]
- YP_3829: putative membrane protein [K02066]
- YP_3826: putative anti-sigma B factor antagonist [K07122]
- YP_3830: putative ABC transporter ATP-binding protein [K02065]
- rbsB7 (YP_2316): sugar binding protein precursor [K10439]
- rbsB9 (YP_3325): sugar-binding transport protein [K10439]
- rbsB10 (YP_3482): putative sugar ABC transporter periplasmicbinding protein [K10439]
- rbsC1 (YP_2314): putative sugar transport system, permease protein [K10440]
- rbsC2 (YP_3326): sugar transport system permease protein [K10440]
- araH13 (YP_3484): putative sugar transport system permeaseprotein [K10440]
- rbsA2 (YP_2315): putative sugar transport system, ATP-binding protein [K10441; EC 7.5.2.7]
- rbsA3 (YP_3327): sugar transport ATP-binding protein [K10441; EC 7.5.2.7]
- mglA8 (YP_3483): galactoside transport ATP-binding protein [K10441; EC 7.5.2.7]
- rbsD1 (YP_0007): ribose permease [K06726; EC 5.4.99.62]
- araF (YP_2051): L-arabinose-binding periplasmic protein precursor [K10537]
- araH9 (YP_2053): L-arabinose transport system permease protein [K10538]
- araG (YP_2052): L-arabinose transport ATP-binding protein [K10539; EC 7.5.2.12]
- rbsB8 (YP_3140): putative periplasmic protein precursor [K23508]
- araH11 (YP_3143): putative sugar transport system permease [K23509]
- araH10 (YP_3142): putative sugar transport system permease [K23509]
- mglA6 (YP_3141): putative sugar transport system ATP-binding protein [K10820; EC 7.5.2.9]
- mglB (YP_1397): galactose-binding protein [K10540]
- mglC (YP_1399): galactoside permease [K10541]
- mglA4 (YP_1398): galactoside transport ATP-binding protein [K10542; EC 7.5.2.11]
- xylF (YP_3399): sugar-binding periplasmic protein [K10543]
- araH12 (YP_3397): sugar transport system permease protein [K10544]
- mglA7 (YP_3398): sugar transport ATP-binding protein [K10545; EC 7.5.2.10]
- rbsB2 (YP_0368): putative sugar ABC transporter, periplasmic protein [K17202]
- araH3 (YP_0371): putative sugar ABC transporter, permease protein [K17203]
- mglA2 (YP_0370): putative sugar ABC transporter, ATP-binding protein [K17204]
- rbsB11 (YP_3557): sugar-binding periplasmic protein [K17205]
- rbsC3 (YP_3556): sugar transport system permease [K17206]
- rbsA4 (YP_3555): sugar transport ATP-binding protein [K17207]
- rbsB3 (YP_1134): putative sugar-binding periplasmic protein [K17208]
- araH4 (YP_1132): sugar transport system permease protein [K17209]
- rbsA1 (YP_1133): ATP-binding component of D-ribose high-affinity transport system [K17210]
- ugpB5 (YP_3253): glycerol-3-phosphate-binding periplasmic protein [K05813]
- ugpA (YP_3254): sn-glycerol-3-phosphate transport system, permease protein [K05814]
- ugpE (YP_3255): sn-glycerol-3-phosphate transport system, permease protein [K05815]
- ugpC (YP_3256): sn-glycerol-3-phosphate transport, ATP-binding protein [K05816; EC 7.6.2.10]
- pstS1 (YP_0729): phosphate binding protein [K02040]
- pstS2 (YP_4024): putative phosphate-binding periplasmic protein [K02040]
- pstC1 (YP_2702): putative phosphate transport system permease [K02037]
- pstC2 (YP_4023): putative phosphate transport system permease [K02037]
- pstA1 (YP_2701): putative phosphate transport system permease [K02038]
- pstA2 (YP_4022): putative phosphate transport system permease [K02038]
- pstB1 (YP_2700): putative phosphate transport ATP-binding protein [K02036; EC 7.3.2.1]
- pstB2 (YP_4021): putative phosphate transport ATP-binding protein [K02036; EC 7.3.2.1]
- phnD (YP_0953): putative substrate-binding periplasmic transport protein [K02044]
- YP_0951: putative ABC transport membrane permease [K02042]
- YP_0952: putative ABC transport membrane permease [K02042]
- phnC (YP_0954): ATP-binding component of phosphonate transport [K02041; EC 7.3.2.2]
- hisM (YP_2388): histidine transport system permease protein HisM [K10015]
- hisQ (YP_2389): histidine transport system permease protein HisQ [K10016]
- hisP (YP_2387): histidine transport ATP-binding protein HisP [K10017; EC 7.4.2.1]
- hisJ (YP_2390): histidine-binding periplasmic protein of high-affinity histidine transport system [K10014]
- glnH2 (YP_2327): putative glutamine-binding periplasmic protein [K10036]
- glnP (YP_2328): putative glutamine transport system permease [K10037]
- glnQ3 (YP_2329): putative glutamine transport ATP-binding protein [K10038; EC 7.4.2.1]
- artJ (YP_1256): arginine 3rd transport system periplasmic binding protein [K09996]
- artI3 (YP_1245): arginine-binding periplasmic protein 1 precursor [K09997]
- artM3 (YP_1247): arginine transport system permease protein [K09998]
- artQ (YP_1246): arginine transport system permease protein [K09999]
- artP (YP_1244): arginine transport ATP-binding protein [K10000; EC 7.4.2.1]
- glnH1 (YP_1098): putative amino acid-binding protein precursor [K10001]
- gltK (YP_1100): putative glutamate/aspartate transport system permease [K10002]
- gltJ1 (YP_1099): putative glutamate/aspartate transport system permease [K10003]
- gltL (YP_1101): putative glutamate/aspartate transport ATP-binding protein [K10004; EC 7.4.2.1]
- fliY (YP_1547): putative cystine-binding periplasmic protein [K02424]
- artM4 (YP_1546): putative amino-acid ABC transporter (permease) [K10009]
- glnQ2 (YP_1545): putative amino-acid ABC transporter (ATP-binding protein) [K10010; EC 7.4.2.1]
- livK2 (YP_3241): high-affinity leucine-specificleucine-specific-binding periplasmic protein of high-affinity branched-chain amino acid ABC transporter transport system [K01999]
- livH (YP_3242): high-affinity branched-chain amino acid transport system, permease protein [K01997]
- livM3 (YP_3243): high-affinity branched-chain amino acid transport system, permease protein [K01998]
- livG2 (YP_3244): high-affinity branched-chain amino acid transport, ATP-binding protein [K01995]
- livF3 (YP_3245): ATP-binding component of leucine transport [K01996]
- nlpA2 (YP_2778): putative lipoprotein [K02073]
- nlpA1 (YP_1275): putative exported protein [K02073]
- YP_1273: putative ABC transport integral membrane subunit [K02072]
- YP_2777: ABC transporter permease protein [K02072]
- abc2 (YP_2776): ABC transporter ATP-binding protein [K02071]
- abc1 (YP_1274): putative ABC transport ATP-binding subunit [K02071]
- livK1 (YP_0949): putative substrate-binding periplasmic transport protein [K11959]
- livM2 (YP_0948): putative Branched-chain amino acid transport system, permease component [K11960]
- livM1 (YP_0947): putative Branched-chain amino acid transport system, permease component [K11961]
- livG1 (YP_0946): putative ABC transport ATP-binding subunit [K11962]
- livF1 (YP_0945): putative ABC transport ATP-binding subunit [K11963]
- livF2 (YP_1005): putative amino acid transporter [K11963]
- oppA3 (YP_1979): periplasmic oligopeptide-binding protein precursor [K15580]
- mppA (YP_2126): putative periplasmic murein peptide-binding protein [K15580]
- oppB (YP_1980): oligopeptide transport system permease protein [K15581]
- oppC (YP_1981): oligopeptide transport system permease protein [K15582]
- oppD (YP_1982): oligopeptide transport ATP-binding protein [K15583]
- oppF2 (YP_1983): oligopeptide transport ATP-binding protein [K10823]
- dppA (YP_3365): periplasmic dipeptide transport protein [K12368]
- dppB4 (YP_3364): dipeptide transport system permease protein [K12369]
- dppC4 (YP_3363): dipeptide transport system permease protein [K12370]
- dppD3 (YP_3362): dipeptide transport ATP-binding protein [K12371]
- dppF (YP_3361): dipeptide transport ATP-binding protein [K12372]
- sapA (YP_2144): peptide transport periplasmic protein precursor [K19226]
- sapB2 (YP_2145): peptide transport system permease protein [K19227]
- sapC (YP_2146): peptide transport system permease protein [K19228]
- sapD (YP_2147): peptide transport system ATP-binding protein [K19229]
- sapF (YP_2148): peptide transport system ATP-binding protein [K19230]
- oppA2 (YP_1316): putative substrate-binding transport protein [K13893]
- dppB2 (YP_1317): putative ABC transporter integral membrane subunit [K13894]
- dppC2 (YP_1318): putative ABC transporter integral membrane subunit [K13895]
- YP_1319: putative ABC transporter ATP-binding subunit [K13896]
- fepB (YP_3014): ferric enterobactin (enterochelin) binding protein [K23185]
- ysuA (YP_1425): putative iron-siderophore transport system, periplasmic binding protein [K25286]
- ysuB (YP_1424): putative iron-siderophore transport system, transmembrane component [K23186]
- ysuC (YP_1423): putative iron-siderophore transport system, membrane permease component [K23187]
- ysuD (YP_1422): putative iron-siderophore transport system, ATP-binding component [K23188; EC 7.2.2.17, 7.2.2.-]
- fhuD (YP_0294): ferrichrome-binding periplasmic protein precursor [K23227]
- fhuB (YP_0295): ferrichrome transport system permease protein FhuB [K23228]
- fhuC (YP_0293): ferrichrome transport ATP-binding protein FhuC [K10829; EC 7.2.2.16]
- fecB1 (YP_0300): putative priplasmic metal binding protein [K06858]
- btuC2 (YP_2212): vitamin B12 transport permease protein [K06073]
- btuD (YP_2210): putative vitamin B12 transport ATP-binding protein [K06074; EC 7.6.2.8]
- znuA (YP_1904): exported high-affinity zinc uptake system protein [K09815]
- znuB (YP_1902): high-affinity zinc uptake system membrane protein [K09816]
- znuC (YP_1903): high-affinity zinc uptake system ATP-binding protein [K09817; EC 7.2.2.20]
- yfeA (YP_2227): periplasmic-binding protein [K11604]
- yfeC (YP_2229): chelated iron transport system membrane protein [K11605]
- yfeD (YP_2230): chelated iron transport system membrane protein [K11606]
- yfeB (YP_2228): ATP-binding transport protein [K11607]
- rbsB12 (YP_3772): putative periplasmic solute-binding protein [K10555]
- araH14 (YP_3770): putative ABC transporter permease protein [K10556]
- araH15 (YP_3771): putative ABC transporter permease protein [K10557]
- mglA9 (YP_3769): putative ABC transporter ATP-binding protein [K10558]
- YP_1755: lipoprotein releasing system, transmembrane protein [K09808]
- YP_1757: lipoprotein releasing system, transmembrane protein [K09808]
- phnL5 (YP_1756): lipoprotein releasing system, ATP-binding protein [K09810; EC 7.6.2.-]
- ccmD (YP_2427): putative heme exporter protein D [K02196]
- ccmC2 (YP_2428): putative heme exporter protein C [K02195]
- ccmB (YP_2429): heme exporter protein B [K02194]
- ccmA3 (YP_2430): putative heme exporter protein A [K02193; EC 7.6.2.5]
- YP_0644: putative membrane protein [K07091]
- YP_0645: putative membrane protein [K11720]
- YP_3836: putative ABC transporter ATP-binding protein [K06861; EC 7.5.2.5]
- ftsX (YP_3237): cell division protein [K09811]
- ftsE (YP_3236): cell division ATP-binding protein [K09812]
- ybtP (YP_1656): permease and ATP-binding protein of yersiniabactin-iron ABC transporter [K14698; EC 7.-.-.-]
- mdlB5 (YP_3430): ABC-transporter transmembrane protein [K14698; EC 7.-.-.-]
- ybtQ (YP_1657): inner membrane ABC-transporter YbtQ [K14699; EC 7.-.-.-]
- mdlB6 (YP_3431): ATP-binding protein [K14699; EC 7.-.-.-]
- msbA (YP_1198): putative transport ATP-binding protein [K11085; EC 7.5.2.6]
- mdlA (YP_0786): putative ABC transporter (ATP-binding protein) [K18889]
- mdlB1 (YP_0787): putative ATP-binding component of a transport system [K18890]
- sunT (YP_0100): putative secretion ATPase [K13409]
- mdlB2 (YP_1127): putative ABC transport protein [K24821]
- hasD (YP_3128): ABC transporter protein [K12536]
- cydC (YP_1221): transport ATP-binding protein [K16012]
- cydD (YP_1220): transport ATP-binding protein [K16013]
- YP_1229: putative ABC transporter ATP-binding protein [K05685; EC 7.6.2.-]
- YP_2625: putative ABC transporter, ATP-binding protein [K05685; EC 7.6.2.-]
